AGORA2 Enterococcus faecalis D3: Purine synthesis
Organism: Enterococcus faecalis D3
11 reactions and 13 genes.

- N6-(1,2-Dicarboxyethyl)-AMP ⇌ AMP + Fumarate in the cytosol. adenylsuccinate lyase (EC 4.3.2.2), encoded by WMG_RS14775.
- (S)-2-[5-Amino-1-(5-phospho-D-ribosyl)imidazole-4-carboxamido]succinate ⇌ 5-Amino-1-(5-Phospho-D-ribosyl)imidazole-4-carboxamide + Fumarate in the cytosol. adenylosuccinate lyase (EC 4.3.2.2), encoded by WMG_RS14775.
- 10-Formyltetrahydrofolate + 5-Amino-1-(5-Phospho-D-ribosyl)imidazole-4-carboxamide ⇌ 5-Formamido-1-(5-phospho-D-ribosyl)imidazole-4-carboxamide + 5,6,7,8-Tetrahydrofolate in the cytosol. Phosphoribosylaminoimidazolecarboxamide Formyltransferase (EC 2.1.2.3), encoded by 1169288.3.1793_12.peg.
- H2O + IMP ⇌ 5-Formamido-1-(5-phospho-D-ribosyl)imidazole-4-carboxamide in the cytosol. IMP Cyclohydrolase (EC 2.1.2.3, 3.5.4.10), encoded by 1169288.3.1793_12.peg.
- L-glutamine + H2O + 5-Phospho-alpha-D-ribose 1-diphosphate → L-glutamate + Diphosphate + 5-Phospho-beta-D-ribosylamine in the cytosol. Glutamine Phosphoribosyldiphosphate Amidotransferase (EC 2.4.2.14), encoded by 1169288.3.1796.peg.
- ATP + Glycine + 5-Phospho-beta-D-ribosylamine → ADP + N1-(5-Phospho-D-ribosyl)glycinamide + H+ + phosphate in the cytosol. phosphoribosylglycinamide synthetase (EC 6.3.4.13), encoded by 1169288.3.1792.peg.
- 10-Formyltetrahydrofolate + N1-(5-Phospho-D-ribosyl)glycinamide → N2-Formyl-N1-(5-phospho-D-ribosyl)glycinamide + H+ + 5,6,7,8-Tetrahydrofolate in the cytosol. phosphoribosylglycinamide formyltransferase, irreversible (EC 2.1.2.2), encoded by 1169288.3.1794_3.peg.
- ATP + N2-Formyl-N1-(5-phospho-D-ribosyl)glycinamide + L-glutamine + H2O → ADP + 2-(Formamido)-N1-(5-phospho-D-ribosyl)acetamidine + L-glutamate + H+ + phosphate in the cytosol. Phosphoribosylformylglycinamidine Synthase (EC 6.3.5.3), encoded by 1169288.3.1797_5.peg or 1169288.3.1798_6.peg or 1169288.3.1799_7.peg.
- ATP + 2-(Formamido)-N1-(5-phospho-D-ribosyl)acetamidine → ADP + 5-amino-1-(5-phospho-D-ribosyl)imidazole + 2 H+ + phosphate in the cytosol. phosphoribosylaminoimidazole synthase (EC 6.3.3.1), encoded by 1169288.3.1795_8.peg.
- 5-amino-1-(5-phospho-D-ribosyl)imidazole + ATP + Bicarbonate → 5-amino-1-(5-phospho-D-ribosyl)imidazole-4-carboxylate + ADP + H+ + phosphate in the cytosol. Phosphoribosylaminoimidazole carboxylase (EC 4.1.1.21), encoded by 1169288.3.1801_9.peg or 1169288.3.1802_22.peg or 1169288.3.2140_9.peg.
- 5-amino-1-(5-phospho-D-ribosyl)imidazole-4-carboxylate + L-aspartate + ATP → (S)-2-[5-Amino-1-(5-phospho-D-ribosyl)imidazole-4-carboxamido]succinate + ADP + H+ + phosphate in the cytosol. phosphoribosylaminoimidazolesuccinocarboxamide synthase (EC 6.3.2.6), encoded by 1169288.3.1800_10.peg.